One subsystem of CAG-269_sp944387495 (ParkinsonLab/Chicken_microbiome), a genome-scale metabolic model of an organism or community that the file does not name: 3 reactions and 3 genes.

1. Acetyl-CoA carbon-dioxide ligase, EC 2.1.3.15
   Acetyl-CoA + carboxybiotin -> Malonyl-CoA + BIOT  (cytosol)
   Genes: k141_319_2785_3558 and k141_319_1890_2717

2. biotin-carboxyl-carrier-protein:carbon-dioxide ligase (ADP-forming), EC 6.3.4.14
   ATP + H2CO3 + Holo-[carboxylase] -> Phosphate + H+ + ADP + Carboxybiotin-carboxyl-carrier protein  (cytosol)
   Genes: k141_319_521_1843

3. Acetyl-CoA:carbon-dioxide ligase (ADP-forming), EC 2.1.3.15
   Acetyl-CoA + Carboxybiotin-carboxyl-carrier protein -> Malonyl-CoA + Holo-[carboxylase]  (cytosol)
   Genes: k141_319_2785_3558 and k141_319_1890_2717

Genes: k141_319_2785_3558, k141_319_1890_2717, k141_319_521_1843

Subsystem: 3-hydroxypropanoate cycle